Lysine biosynthesis in Veillonella atypica
Subsystem of 39777.9 (emmamglass/PATHGENN), a genome-scale metabolic model of Veillonella atypica. It holds 11 reactions and 15 genes.
The model file names no subsystems; reactions are grouped by the subsystem or pathway that their identifiers have in BiGG, VMH, KEGG or MetaCyc, so a group may be only a fragment of its pathway.
The model names genes by KEGG entries, such as vat:B7L28_06595. These are probably homologs, not this organism's own genes.

- N-Succinyl-L-2,6-diaminopimelate + 2-Oxoglutarate <-> N-Succinyl-L-2-amino-6-oxopimelate + L-Glutamate in the cytosol. N-Succinyl-L-2,6-Diaminoheptanedioate:2-Oxoglutarate Amino-Transferase (EC 2.6.1.17), encoded by vat:B7L28_06595.
- L-2-Aminoadipate + 2-Oxoglutarate <-> 2-Oxoadipate + L-Glutamate in the cytosol. 2-Aminoadipic Aminotransferase (EC 2.6.1.39), encoded by vat:B7L28_03565.
- LL-2,6-Diaminopimelate <-> meso-2,6-Diaminopimelate in the cytosol. DAPE (EC 5.1.1.7), encoded by vat:B7L28_08115.
- meso-2,6-Diaminopimelate + H+ -> L-Lysine + CO2 in the cytosol. DAP-decarboxylase (EC 4.1.1.20), encoded by vat:B7L28_05045 or cola:DBO93_17835 or caer:CSV91_01285.
- UDP-N-acetylmuramoyl-L-alanyl-D-glutamate + ATP + meso-2,6-Diaminopimelate -> UDP-N-acetylmuramoyl-L-alanyl-D-gamma-glutamyl-meso-2-6-diaminopimelate + ADP + Phosphate + H+ in the cytosol. Udp-N-Acetylmuramoyl-L-Alanyl-D-Glutamate:(L)-Meso-2,6-Diaminoheptanedioate Gamma-Ligase (Adp-Forming) (EC 6.3.2.13), encoded by vat:B7L28_05515.
- Ala-Ala + ATP + UDP-N-acetylmuramoyl-L-alanyl-D-gamma-glutamyl-meso-2-6-diaminopimelate <-> UDP-N-acetylmuramoyl-L-alanyl-D-glutamyl-6-carboxy-L-lysyl-D-alanyl- D-alanine + ADP + Phosphate + H+ in the cytosol. UDP-N-acetylmuramoyl-L-alanyl-D-glutamyl-meso-2,6-diaminopimeloyl-D-alanyl-D-alanine synthetase (EC 6.3.2.10, 6.3.2.15), encoded by net:Neut_0908 or hmo:HM1_1592 or vat:B7L28_05510 or halk:CUU95_12670.
- H2O + NADP + meso-2,6-Diaminopimelate <-> L-2-Amino-6-oxopimelate + NADPH + NH3 + H+ in the cytosol. meso-2,6-diaminoheptanedioate:NADP+ oxidoreductase (deaminating) (EC 1.4.1.16), encoded by vat:B7L28_01785.
- 2-Oxoglutarate + LL-2,6-Diaminopimelate -> H2O + L-Glutamate + H+ + tetrahydrodipicolinate in the cytosol. Ll-Dap Aminotransferase (EC 2.6.1.83), encoded by vat:B7L28_01795.
- tetrahydrodipicolinate + NAD <-> Dihydrodipicolinate + NADH + H+ in the cytosol. (S)-2,3,4,5-tetrahydropyridine-2,6-dicarboxylate:NAD(P)+ oxidoreductase (EC 1.3.1.26), encoded by vat:B7L28_04505.
- NADP + tetrahydrodipicolinate <-> NADPH + H+ + Dihydrodipicolinate in the cytosol. (S)-2,3,4,5-tetrahydropyridine-2,6-dicarboxylate:NAD(P)+ oxidoreductase (EC 1.3.1.26), encoded by vat:B7L28_04505.
- H2O + Acetyl-CoA + tetrahydrodipicolinate <-> L-2-Acetamido-6-oxopimelate + CoA in the cytosol. Acetyl-CoA:L-2,3,4,5-tetrahydrodipicolinate N2-acetyltransferase (EC 2.3.1.89), encoded by fre:Franean1_5884.

Genes: vat:B7L28_05045, cola:DBO93_17835, caer:CSV91_01285, vat:B7L28_05515, net:Neut_0908, hmo:HM1_1592, vat:B7L28_05510, halk:CUU95_12670, vat:B7L28_04505, vat:B7L28_06595, vat:B7L28_08115, vat:B7L28_01795, fre:Franean1_5884, vat:B7L28_03565, vat:B7L28_01785